Nucleotides and nucleic acids in an organism or community that the file does not name
Subsystem of NT5003 (franciscozorrilla/melanie_screen_GEMs), a genome-scale metabolic model of an organism or community that the file does not name. It holds 5 reactions and 1 gene.
The model file names no subsystems; reactions are grouped by the subsystem or pathway that their identifiers have in BiGG, VMH, KEGG or MetaCyc, so a group may be only a fragment of its pathway.

- H2O + 3'-AMP → Adenosine + Phosphate in the cytosol. 3  nucleotidase  3  AMP (EC 3.1.3.6), encoded by NZ_CP069563_1_1249.
- H2O + 3'-UMP → Phosphate + Uridine in the cytosol. 3  nucleotidase  3  UMP (EC 3.1.3.6), encoded by NZ_CP069563_1_1249.
- H2O + 3'-cmp → Cytidine + Phosphate in the cytosol. 3  nucleotidase  3  cMP (EC 3.1.3.6), encoded by NZ_CP069563_1_1249.
- H2O + 3'-GMP → Guanosine + Phosphate in the cytosol. 3  nucleotidase  guanosine 3  phosphate (EC 3.1.3.6), encoded by NZ_CP069563_1_1249.
- 2 H2O + O2 + Urate → Allantoin + CO2 + Hydrogen peroxide in the cytosol. Uricase (EC 1.7.3.3), no gene assigned.